One subsystem of ecModel_batch (SysBioChalmers/EnzymeConstrained_humanModels), a genome-scale metabolic model of Homo sapiens: 53 reactions and 26 genes.

reaction | equation | compartment | EC | gene rule | PMID
(arm) | 2 H+ + 2 NADPH + palmitoyl-CoA -> pmet_HMR_0703 | peroxisome | - | FAR2 or FAR1 | -
(No1) | pmet_HMR_0703 [peroxisome] + 1.292e-06 prot_Q96K12 [extracellular] -> CoA [peroxisome] + hexadecanol [peroxisome] + 2 NADP+ [peroxisome] | several | - | FAR2 | -
(No2) | pmet_HMR_0703 [peroxisome] + 1.292e-06 prot_Q8WVX9 [extracellular] -> CoA [peroxisome] + hexadecanol [peroxisome] + 2 NADP+ [peroxisome] | several | - | FAR1 | -
(arm) | 2-acyl-1-alkyl-sn-glycero-3-phosphate + H2O -> pmet_HMR_7598 | cytosol | - | PLPP1 or LPIN2 or PLPPR2 or PLPPR4 or LPIN3 or LPIN1 or PLPP2 or PLPP5 or PLPP3 or PLPP4 | -
(No1) | 7.8468e-07 prot_O14494 [extracellular] + pmet_HMR_7598 [cytosol] -> 1-alkyl-2-acylglycerol [cytosol] + Pi [cytosol] | several | - | PLPP1 | -
(arm) | 1-alkyl-2-acylglycerol + CDP-choline -> pmet_HMR_7600 | cytosol | - | CHPT1 or CEPT1 | -
(No1) | 0.99562 prot_Q8WUD6 [extracellular] + pmet_HMR_7600 [cytosol] -> 1-radyl-2-acyl-sn-glycero-3-phosphocholine [cytosol] + CMP [cytosol] | several | - | CHPT1 | -
(arm) | 1-radyl-2-acyl-sn-glycero-3-phosphocholine + H2O -> pmet_HMR_7615 | cytosol | - | PLA2G4C or PLA2G12A or JMJD7-PLA2G4B or PLAAT3 or PLA2G6 or PLA2G2A or PLA2G4B | -
(No1) | 1.3275e-08 prot_Q9UP65 [extracellular] + pmet_HMR_7615 [cytosol] -> 1-organyl-2-lyso-sn-glycero-3-phosphocholine [cytosol] + fatty acid-LD-TG2 pool [cytosol] | several | - | PLA2G4C | -
(arm) | 1-organyl-2-lyso-sn-glycero-3-phosphocholine + acyl-CoA-LD-TG2 pool -> pmet_HMR_7614 | cytosol | - | LPCAT2 or LPCAT3 or LPCAT1 or LPCAT4 | -
(No1) | 0.00038389 prot_Q7L5N7 [extracellular] + pmet_HMR_7614 [cytosol] -> 1-radyl-2-acyl-sn-glycero-3-phosphocholine [cytosol] + CoA [cytosol] | several | - | LPCAT2 | -
(No2) | 0.00038389 prot_Q6P1A2 [extracellular] + pmet_HMR_7614 [cytosol] -> 1-radyl-2-acyl-sn-glycero-3-phosphocholine [cytosol] + CoA [cytosol] | several | - | LPCAT3 | -
(No3) | 0.00038389 prot_Q8NF37 [extracellular] + pmet_HMR_7614 [cytosol] -> 1-radyl-2-acyl-sn-glycero-3-phosphocholine [cytosol] + CoA [cytosol] | several | - | LPCAT1 | -
(No4) | 0.00038389 prot_Q643R3 [extracellular] + pmet_HMR_7614 [cytosol] -> 1-radyl-2-acyl-sn-glycero-3-phosphocholine [cytosol] + CoA [cytosol] | several | - | LPCAT4 | -
(No2) | 1.3275e-08 prot_Q9BZM1 [extracellular] + pmet_HMR_7615 [cytosol] -> 1-organyl-2-lyso-sn-glycero-3-phosphocholine [cytosol] + fatty acid-LD-TG2 pool [cytosol] | several | - | PLA2G12A | -
(No3) | 0.00025253 prot_P53816 [extracellular] + pmet_HMR_7615 [cytosol] -> 1-organyl-2-lyso-sn-glycero-3-phosphocholine [cytosol] + fatty acid-LD-TG2 pool [cytosol] | several | - | PLAAT3 | -
(No4) | 1.3275e-08 prot_O60733 [extracellular] + pmet_HMR_7615 [cytosol] -> 1-organyl-2-lyso-sn-glycero-3-phosphocholine [cytosol] + fatty acid-LD-TG2 pool [cytosol] | several | - | PLA2G6 | -
(No5) | 1.3275e-08 prot_P14555 [extracellular] + pmet_HMR_7615 [cytosol] -> 1-organyl-2-lyso-sn-glycero-3-phosphocholine [cytosol] + fatty acid-LD-TG2 pool [cytosol] | several | - | PLA2G2A | -
(No6) | 1.3275e-08 prot_P0C869 [extracellular] + pmet_HMR_7615 [cytosol] -> 1-organyl-2-lyso-sn-glycero-3-phosphocholine [cytosol] + fatty acid-LD-TG2 pool [cytosol] | several | - | PLA2G4B | -
(No2) | 0.0046975 prot_Q9Y6K0 [extracellular] + pmet_HMR_7600 [cytosol] -> 1-radyl-2-acyl-sn-glycero-3-phosphocholine [cytosol] + CMP [cytosol] | several | - | CEPT1 | -
(No2) | 7.8468e-07 prot_Q92539 [extracellular] + pmet_HMR_7598 [cytosol] -> 1-alkyl-2-acylglycerol [cytosol] + Pi [cytosol] | several | - | LPIN2 | -
(No3) | 7.8468e-07 prot_Q96GM1 [extracellular] + pmet_HMR_7598 [cytosol] -> 1-alkyl-2-acylglycerol [cytosol] + Pi [cytosol] | several | - | PLPPR2 | -
(No4) | 7.8468e-07 prot_Q7Z2D5 [extracellular] + pmet_HMR_7598 [cytosol] -> 1-alkyl-2-acylglycerol [cytosol] + Pi [cytosol] | several | - | PLPPR4 | -
(No5) | 7.8468e-07 prot_Q9BQK8 [extracellular] + pmet_HMR_7598 [cytosol] -> 1-alkyl-2-acylglycerol [cytosol] + Pi [cytosol] | several | - | LPIN3 | -
(No6) | 7.8468e-07 prot_Q14693 [extracellular] + pmet_HMR_7598 [cytosol] -> 1-alkyl-2-acylglycerol [cytosol] + Pi [cytosol] | several | - | LPIN1 | -
(No7) | 7.8468e-07 prot_O43688 [extracellular] + pmet_HMR_7598 [cytosol] -> 1-alkyl-2-acylglycerol [cytosol] + Pi [cytosol] | several | - | PLPP2 | -
(No8) | 7.8468e-07 prot_Q8NEB5 [extracellular] + pmet_HMR_7598 [cytosol] -> 1-alkyl-2-acylglycerol [cytosol] + Pi [cytosol] | several | - | PLPP5 | -
(No9) | 7.8468e-07 prot_O14495 [extracellular] + pmet_HMR_7598 [cytosol] -> 1-alkyl-2-acylglycerol [cytosol] + Pi [cytosol] | several | - | PLPP3 | -
(No10) | 7.8468e-07 prot_Q5VZY2 [extracellular] + pmet_HMR_7598 [cytosol] -> 1-alkyl-2-acylglycerol [cytosol] + Pi [cytosol] | several | - | PLPP4 | -
(arm) | 1-(1-alkenyl)-sn-glycero-3-phosphoethanolamine + acyl-CoA-LD-TG2 pool -> pmet_HMR_7602 | cytosol | - | LPCAT2 or LPCAT3 or LPCAT1 or LPCAT4 | -
(No1) | 0.00038389 prot_Q7L5N7 [extracellular] + pmet_HMR_7602 [cytosol] -> CoA [cytosol] + O-1-alk-1-enyl-2-acyl-sn-glycero-3-phosphoethanolamine [cytosol] | several | - | LPCAT2 | -
(arm) | H2O + O-1-alk-1-enyl-2-acyl-sn-glycero-3-phosphoethanolamine -> pmet_HMR_7603 | cytosol | - | PLA2G4C or PLA2G12A or JMJD7-PLA2G4B or PLAAT3 or PLA2G6 or PLA2G2A or PLA2G4B | -
(No1) | 1.3275e-08 prot_Q9UP65 [extracellular] + pmet_HMR_7603 [cytosol] -> 1-(1-alkenyl)-sn-glycero-3-phosphoethanolamine [cytosol] + fatty acid-LD-TG2 pool [cytosol] | several | - | PLA2G4C | -
(No2) | 1.3275e-08 prot_Q9BZM1 [extracellular] + pmet_HMR_7603 [cytosol] -> 1-(1-alkenyl)-sn-glycero-3-phosphoethanolamine [cytosol] + fatty acid-LD-TG2 pool [cytosol] | several | - | PLA2G12A | -
(No3) | 0.00025253 prot_P53816 [extracellular] + pmet_HMR_7603 [cytosol] -> 1-(1-alkenyl)-sn-glycero-3-phosphoethanolamine [cytosol] + fatty acid-LD-TG2 pool [cytosol] | several | - | PLAAT3 | -
(No4) | 1.3275e-08 prot_O60733 [extracellular] + pmet_HMR_7603 [cytosol] -> 1-(1-alkenyl)-sn-glycero-3-phosphoethanolamine [cytosol] + fatty acid-LD-TG2 pool [cytosol] | several | - | PLA2G6 | -
(No5) | 1.3275e-08 prot_P14555 [extracellular] + pmet_HMR_7603 [cytosol] -> 1-(1-alkenyl)-sn-glycero-3-phosphoethanolamine [cytosol] + fatty acid-LD-TG2 pool [cytosol] | several | - | PLA2G2A | -
(No6) | 1.3275e-08 prot_P0C869 [extracellular] + pmet_HMR_7603 [cytosol] -> 1-(1-alkenyl)-sn-glycero-3-phosphoethanolamine [cytosol] + fatty acid-LD-TG2 pool [cytosol] | several | - | PLA2G4B | -
(reversible) (arm) | CMP + O-1-alk-1-enyl-2-acyl-sn-glycero-3-phosphoethanolamine -> pmet_HMR_7604_REV | cytosol | - | CEPT1 or SELENOI | -
(reversible) (No1) | 0.0046975 prot_Q9Y6K0 [extracellular] + pmet_HMR_7604_REV [cytosol] -> 1-alkenyl-2-acylglycerol [cytosol] + CDP-ethanolamine [cytosol] | several | - | CEPT1 | -
(arm) | 1-alkenyl-2-acylglycerol + CDP-ethanolamine -> pmet_HMR_7604 | cytosol | - | CEPT1 or SELENOI | -
(No1) | 0.0046975 prot_Q9Y6K0 [extracellular] + pmet_HMR_7604 [cytosol] -> CMP [cytosol] + O-1-alk-1-enyl-2-acyl-sn-glycero-3-phosphoethanolamine [cytosol] | several | - | CEPT1 | -
(No2) | 0.0046975 prot_Q9C0D9 [extracellular] + pmet_HMR_7604 [cytosol] -> CMP [cytosol] + O-1-alk-1-enyl-2-acyl-sn-glycero-3-phosphoethanolamine [cytosol] | several | - | SELENOI | -
(reversible) (No2) | 0.0046975 prot_Q9C0D9 [extracellular] + pmet_HMR_7604_REV [cytosol] -> 1-alkenyl-2-acylglycerol [cytosol] + CDP-ethanolamine [cytosol] | several | - | SELENOI | -
(No2) | 0.00038389 prot_Q6P1A2 [extracellular] + pmet_HMR_7602 [cytosol] -> CoA [cytosol] + O-1-alk-1-enyl-2-acyl-sn-glycero-3-phosphoethanolamine [cytosol] | several | - | LPCAT3 | -
(No3) | 0.00038389 prot_Q8NF37 [extracellular] + pmet_HMR_7602 [cytosol] -> CoA [cytosol] + O-1-alk-1-enyl-2-acyl-sn-glycero-3-phosphoethanolamine [cytosol] | several | - | LPCAT1 | -
(No4) | 0.00038389 prot_Q643R3 [extracellular] + pmet_HMR_7602 [cytosol] -> CoA [cytosol] + O-1-alk-1-enyl-2-acyl-sn-glycero-3-phosphoethanolamine [cytosol] | several | - | LPCAT4 | -
(arm) | 1-alkyl-2-acetyl-sn-glycerol + CDP-choline -> pmet_HMR_7610 | cytosol | - | CHPT1 or CEPT1 | -
(No1) | 0.99562 prot_Q8WUD6 [extracellular] + pmet_HMR_7610 [cytosol] -> 2-acetyl-1-alkyl-sn-glycero-3-phosphocholine [cytosol] + CMP [cytosol] | several | - | CHPT1 | -
(reversible) (arm) | 2-acetyl-1-alkyl-sn-glycero-3-phosphocholine + CMP -> pmet_HMR_7610_REV | cytosol | - | CHPT1 or CEPT1 | -
(reversible) (No1) | 0.99562 prot_Q8WUD6 [extracellular] + pmet_HMR_7610_REV [cytosol] -> 1-alkyl-2-acetyl-sn-glycerol [cytosol] + CDP-choline [cytosol] | several | - | CHPT1 | -
(reversible) (No2) | 0.0046975 prot_Q9Y6K0 [extracellular] + pmet_HMR_7610_REV [cytosol] -> 1-alkyl-2-acetyl-sn-glycerol [cytosol] + CDP-choline [cytosol] | several | - | CEPT1 | -
(No2) | 0.0046975 prot_Q9Y6K0 [extracellular] + pmet_HMR_7610 [cytosol] -> 2-acetyl-1-alkyl-sn-glycero-3-phosphocholine [cytosol] + CMP [cytosol] | several | - | CEPT1 | -

Genes: FAR2, FAR1, PLPP1, LPIN2, PLPPR2, PLPPR4, LPIN3, LPIN1, PLPP2, PLPP5, PLPP3, PLPP4, CHPT1, CEPT1, LPCAT2, LPCAT3, LPCAT1, LPCAT4, PLA2G4C, PLA2G12A, JMJD7-PLA2G4B, PLAAT3, PLA2G6, PLA2G2A, PLA2G4B, SELENOI

Subsystem: Ether lipid metabolism